Path2Models BMID000000140697: Biosynthesis of ansamycins
Organism: Sulcia muelleri (strain SMDSEM)
1 reaction and 2 genes.
The model assigns no subsystems; reactions are grouped by the KEGG pathway of their KEGG reaction, so a group may be only a fragment of its pathway. Arrows are two-way because the pipeline did not curate directions.

reaction | equation | compartment | EC | gene rule | PMID
sedoheptulose-7-phosphate:D-glyceraldehyde-3-phosphate glycolaldehydetransferase | sedoheptulose 7-phosphate(2-) + 1-deoxy-1-imino-D-erythrose 4-phosphate ⇌ 3-amino-3-deoxy-D-fructose 6-phosphate + D-ribose 5-phosphate | intracellular | 2.2.1.-, 2.2.1.1 | SMDSEM_051 or SMDSEM_052 | -

Genes: SMDSEM_051, SMDSEM_052